Organism: Rattus norvegicus
Category: Metabolic
Propagated by homology from PW019456

Reactions and transport
1. NADH + Dihydroxyacetone phosphate + Hydrogen Ion => NAD + Glycerol 3-phosphate; enzyme: Glycerol-3-phosphate dehydrogenase [NAD(+)], cytoplasmic (Gpd1l)
2. Stearoyl-CoA + Glycerol 3-phosphate => Coenzyme A + LPA(18:0/0:0); enzyme: Glycerol-3-phosphate acyltransferase 2, mitochondrial (Gpat2)
3. Transport: LPA(18:0/0:0) [Mitochondrial Outer Membrane] => LPA(18:0/0:0) [Endoplasmic Reticulum Membrane]
4. Linoleoyl-CoA + LPA(18:0/0:0) => Coenzyme A + PA(18:0/18:2(9Z,12Z)); enzyme: 1-acylglycerol-3-phosphate O-acyltransferase 1
5. Water + PA(18:0/18:2(9Z,12Z)) => DG(18:0/18:2(9Z,12Z)/0:0) + Phosphate; enzyme: Lipin 2
6. DG(18:0/18:2(9Z,12Z)/0:0) + Docosanoyl-CoA => TG(18:0/18:2(9Z,12Z)/22:0) + Coenzyme A; enzyme: Diacylglycerol O-acyltransferase (Dgat1)

Linked pathways
Glycolysis via Dihydroxyacetone phosphate

Proteins
Glycerol-3-phosphate dehydrogenase [NAD(+)] (Gpd1l, D3ZAP9); Glycerol-3-phosphate acyltransferase 2, mitochondrial (Gpat2, D3ZI76); 1-acylglycerol-3-phosphate O-acyltransferase 1; Lipin 2; Diacylglycerol O-acyltransferase 1 (Dgat1, Q9ERM3)

Metabolites
Coenzyme A; DG(18:0/18:2(9Z,12Z)/0:0); Dihydroxyacetone phosphate; Docosanoyl-CoA; Glycerol 3-phosphate; Hydrogen Ion; LPA(18:0/0:0); Linoleoyl-CoA; NAD; NADH; PA(18:0/18:2(9Z,12Z)); Phosphate; Stearoyl-CoA; TG(18:0/18:2(9Z,12Z)/22:0); Water

Summary
A triglyceride (TG, triacylglycerol, TAG, or triacylglyceride) is an ester derived from glycerol and three fatty acids. Triglycerides are the main constituents of body fat in humans and other animals, as well as vegetable fat. They are also present in the blood to enable the bidirectional transference of adipose fat and blood glucose from the liver, and are a major component of human skin oils (Wikipedia). De novo biosynthesis of triglycerides is also known as the phosphatidic acid pathway, and it is mainly associated with the liver and adipose tissue. All membrane-localized enzymes are coloured dark green in the image. First, dihydroxyacetone phosphate (or glycerone phosphate) from glycolysis is used by the cytosolic enzyme glycerol-3-phosphate dehydrogenase [NAD(+)] to synthesize sn-glycerol 3-phosphate. Second, the mitochondrial outer membrane enzyme glycerol-3-phosphate acyltransferase esterifies an acyl-group to the sn-1 position of sn-glycerol 3-phosphate to form 1-acyl-sn-glycerol 3-phosphate (lysophosphatidic acid or LPA). The next three steps are localized to the endoplasmic reticulum membrane. The enzyme 1-acyl-sn-glycerol-3-phosphate acyltransferase converts LPA into phosphatidic acid (1,2-diacyl-sn-glycerol 3-phosphate) by esterifying an acyl-group to the sn-2 position of the glycerol backbone. Next, magnesium-dependent phosphatidate phosphatase catalyzes the conversion of phosphatidic acid into diacylglycerol. Last, the enzyme diacylglycerol O-acyltransferase synthesizes triacylglycerol from diacylglycerol and a fatty acyl-CoA.

Pathway: De Novo Triacylglycerol Biosynthesis TG(18:0/18:2(9Z,12Z)/22:0) (SMP0089896, PW090916)